AGORA2 Bacillus cereus BAG6X1 2: genome-scale metabolic model of Bacillus cereus BAG6X1 2 (version 2.01)
AGORA2 reconstructs the metabolism of human-associated microbes: drafts from KBase/ModelSEED refined with the DEMETER pipeline (Heinken et al. 2023, PMID 36658342).

The model has 1980 reactions, 1785 metabolites and 1750 genes. Metabolites by compartment: cytosol 1594, extracellular space 191.

Subsystems (reactions, genes):
- Exchange/demand reaction: 210, 134
- Glycerophospholipid metabolism: 202, 80
- Transport, extracellular: 196, 241
- Fatty acid synthesis: 127, 33
- Cell wall biosynthesis: 79, 59
- Nucleotide interconversion: 77, 73
- Arginine and proline metabolism: 46, 75
- Valine, leucine, and isoleucine metabolism: 46, 53
- Xenobiotics metabolism: 40, 48
- Glycolysis/gluconeogenesis: 39, 69
- Methionine and cysteine metabolism: 37, 71
- Folate metabolism: 29, 41
- Ubiquinone and other terpenoid-quinone biosynthesis: 26, 13
- Citric acid cycle: 25, 30
- Pyruvate metabolism: 25, 51
- Glycine, serine, alanine, and threonine metabolism: 25, 40
- Reactions with no subsystem: 24, 68
- Starch and sucrose metabolism: 23, 22
- Pentose phosphate pathway: 23, 34
- Pyrimidine catabolism: 21, 24
- Tryptophan metabolism: 21, 43
- Pyrimidine synthesis: 21, 21
- Biotin metabolism: 20, 16
- Histidine metabolism: 19, 35
- Peptide metabolism: 19, 10
- Miscellaneous: 19, 45
- Phenylalanine metabolism: 19, 42
- Fructose and mannose metabolism: 18, 34
- Thiamine metabolism: 18, 27
- NAD metabolism: 18, 30
- Terpenoid backbone biosynthesis: 18, 19
- Lysine metabolism: 17, 32
- Purine catabolism: 17, 32
- Aminosugar metabolism: 17, 35
- Flavonoid, isoflavonoid, and polyphenol metabolism: 17, 20
- Pentose and glucuronate interconversions: 16, 35
- Glutamate metabolism: 16, 28
- Propanoate metabolism: 15, 38
- Fatty acid oxidation: 15, 28
- Alanine and aspartate metabolism: 15, 33
- Glyoxylate and dicarboxylate metabolism: 14, 28
- Vitamin B2 metabolism: 13, 18
- CoA synthesis: 12, 16
- Tyrosine metabolism: 12, 42
- Butanoate metabolism: 12, 19
- Vitamin B12 metabolism: 11, 8
- Sulfur metabolism: 11, 24
- Purine synthesis: 11, 12
- Vitamin B6 metabolism: 10, 11
- Urea cycle: 10, 15
- Heme synthesis: 10, 15
- Beta-alanine metabolism: 9, 27
- Aminobenzoate degradation: 8, 17
- Drug metabolism: 8, 8
- Glutathione metabolism: 8, 13
- Plant polysaccharide degradation: 6, 6
- Galactose metabolism: 6, 20
- Inositol phosphate metabolism: 6, 5
- Tetrahydrobiopterin metabolism: 5, 7
- Cholesterol metabolism: 5, 8
- O-glycan degradation: 5, 3
- Unassigned: 5, 9
- Caffeine metabolism: 4, 1
- Steroid metabolism: 4, 6
- Nucleotide salvage pathway: 4, 7
- Sphingolipid metabolism: 4, 6
- N-glycan degradation: 4, 3
- Phenylpropanoid biosynthesis: 4, 2
- Nucleotide sugar metabolism: 4, 6
- Ascorbate and aldarate metabolism: 4, 3
- Vitamin A metabolism: 4, 10
- Selenoamino acid metabolism: 4, 17
- Zeatin biosynthesis: 3, 3
- Squalene and cholesterol synthesis: 3, 6
- Methane metabolism: 3, 2
- Bile acid metabolism: 3, 26
- Geraniol degradation: 3, 8
- Nitrogen metabolism: 3, 3
- Fatty acid biosynthesis: 3, 2
- ROS detoxification: 3, 19
- Benzoate degradation: 2, 4
- D-Arginine and D-ornithine metabolism: 2, 2
- Toluene degradation: 2, 3
- Carbon fixation pathways in prokaryotes: 2, 8
- Tropane, piperidine and pyridine alkaloid biosynthesis: 2, 2
- Atrazine degradation: 2, 4
- Oxidative phosphorylation: 2, 6
- tRNA Charging: 2, 3
- Lipopolysaccharide biosynthesis: 2, 3
- Biosynthesis of siderophore group nonribosomal peptides: 2, 13
- Taurine and hypotaurine metabolism: 2, 5
- Histone phosphorylation: 2, 8
- Limonene and pinene degradation: 2, 4
- Naphthalene degradation: 2, 4
- Bile acid synthesis: 2, 9
- Others: 2, 4
- Glycine, serine and threonine metabolism: 1, 1
- Phosphonate and phosphinate metabolism: 1, 1
- Indole alkaloid biosynthesis: 1, 2
- C5-branched dibasic acid metabolism: 1, 1
- Nicotine degradation: 1, 1
- Arachidonic acid metabolism: 1, 1
- Primary amine metabolism: 1, 3
- Cyanoamino acid metabolism: 1, 4
- Aminophosphonate metabolism: 1, 2
- Lipoate metabolism: 1, 1
- Carbon fixation in photosynthetic organisms: 1, 1
- Isoquinoline alkaloid biosynthesis: 1, 1